Fatty acid biosynthesis - Brucella suis bv. 2 Bs143CITA
KEGG pathway bsui00061
Organism: Brucella suis bv. 2 Bs143CITA (Prokaryotes > Bacteria > Alphaproteobacteria > Brucella)
Genes are placed on KEGG's reference pathway by orthology. The organism may not use every step.
Class: Metabolism > Lipid metabolism

Fatty acid biosynthesis, elongation (module M00083, complete in this genome):
Step 1: Acetyl-[acyl-carrier protein] + Malonyl-[acyl-carrier protein] => Acetoacetyl-[acp]. Acetyl-[acyl-carrier protein] + Malonyl-[acyl-carrier protein] <=> Acetoacetyl-[acp] + CO2 + Acyl-carrier protein (R04355, EC 2.3.1.179, 2.3.1.41). Catalysed by 3-oxoacyl-[acyl-carrier-protein] synthase I: fabB (BSSP1_I1970); 3-oxoacyl-[acyl-carrier-protein] synthase II: BSSP1_I0854, tcmK (BSSP1_I0855), BSSP1_I1244.
Step 2: Acetoacetyl-[acp] <=> (3R)-3-Hydroxybutanoyl-[acyl-carrier protein]. (3R)-3-Hydroxybutanoyl-[acyl-carrier protein] + NADP+ <=> Acetoacetyl-[acp] + NADPH + H+ (R04533, EC 1.1.1.100). Catalysed by 3-oxoacyl-[acyl-carrier protein] reductase: fabG (BSSP1_I1246), BSSP1_II0350, BSSP1_II0716, BSSP1_II0969, BSSP1_II1432.
Step 3: (3R)-3-Hydroxybutanoyl-[acyl-carrier protein] <=> But-2-enoyl-[acyl-carrier protein]. (3R)-3-Hydroxybutanoyl-[acyl-carrier protein] <=> But-2-enoyl-[acyl-carrier protein] + H2O (R04428, EC 4.2.1.59). Catalysed by 3-hydroxyacyl-[acyl-carrier protein] dehydratase / trans-2-decenoyl-[acyl-carrier protein] isomerase: fabA (BSSP1_I1971); 3-hydroxyacyl-[acyl-carrier-protein] dehydratase: fabZ (BSSP1_I0547).
Step 4: But-2-enoyl-[acyl-carrier protein] <=> Butyryl-[acp]. Butyryl-[acp] + NAD+ <=> But-2-enoyl-[acyl-carrier protein] + NADH + H+ (R04429, EC 1.3.1.9). Catalysed by enoyl-[acyl-carrier protein] reductase I: fabI-1 (BSSP1_I1284), fabI-2 (BSSP1_I1969). Alternatively: Butyryl-[acp] + NADP+ <=> But-2-enoyl-[acyl-carrier protein] + NADPH + H+ (R04430, EC 1.3.1.10). Catalysed by enoyl-[acyl-carrier protein] reductase I: fabI-1, fabI-2.
Step 5: Butyryl-[acp] + Malonyl-[acyl-carrier protein] => 3-Oxohexanoyl-[acp]. Butyryl-[acp] + Malonyl-[acyl-carrier protein] <=> 3-Oxohexanoyl-[acp] + CO2 + Acyl-carrier protein (R04952, EC 2.3.1.179, 2.3.1.41). Catalysed by 3-oxoacyl-[acyl-carrier-protein] synthase I: fabB; 3-oxoacyl-[acyl-carrier-protein] synthase II: BSSP1_I0854, tcmK, BSSP1_I1244.
Step 6: 3-Oxohexanoyl-[acp] <=> (3R)-3-Hydroxyhexanoyl-[acyl-carrier protein]. (3R)-3-Hydroxyhexanoyl-[acyl-carrier protein] + NADP+ <=> 3-Oxohexanoyl-[acp] + NADPH + H+ (R04953, EC 1.1.1.100). Catalysed by 3-oxoacyl-[acyl-carrier protein] reductase: fabG, BSSP1_II0350, BSSP1_II0716, BSSP1_II0969, BSSP1_II1432.
Step 7: (3R)-3-Hydroxyhexanoyl-[acyl-carrier protein] <=> trans-Hex-2-enoyl-[acp]. (3R)-3-Hydroxyhexanoyl-[acyl-carrier protein] <=> trans-Hex-2-enoyl-[acp] + H2O (R04954, EC 4.2.1.59). Catalysed by 3-hydroxyacyl-[acyl-carrier protein] dehydratase / trans-2-decenoyl-[acyl-carrier protein] isomerase: fabA; 3-hydroxyacyl-[acyl-carrier-protein] dehydratase: fabZ.
Step 8: trans-Hex-2-enoyl-[acp] <=> Hexanoyl-[acp]. Hexanoyl-[acp] + NAD+ <=> trans-Hex-2-enoyl-[acp] + NADH + H+ (R04955, EC 1.3.1.9). Catalysed by enoyl-[acyl-carrier protein] reductase I: fabI-1, fabI-2. Alternatively: Hexanoyl-[acp] + NADP+ <=> trans-Hex-2-enoyl-[acp] + NADPH + H+ (R04956, EC 1.3.1.10). Catalysed by enoyl-[acyl-carrier protein] reductase I: fabI-1, fabI-2.
Step 9: Hexanoyl-[acp] + Malonyl-[acyl-carrier protein] => 3-Oxooctanoyl-[acp]. Hexanoyl-[acp] + Malonyl-[acyl-carrier protein] <=> 3-Oxooctanoyl-[acp] + CO2 + Acyl-carrier protein (R04957, EC 2.3.1.179, 2.3.1.41). Catalysed by 3-oxoacyl-[acyl-carrier-protein] synthase I: fabB; 3-oxoacyl-[acyl-carrier-protein] synthase II: BSSP1_I0854, tcmK, BSSP1_I1244.
Step 10: 3-Oxooctanoyl-[acp] <=> (3R)-3-Hydroxyoctanoyl-[acyl-carrier protein]. (3R)-3-Hydroxyoctanoyl-[acyl-carrier protein] + NADP+ <=> 3-Oxooctanoyl-[acp] + NADPH + H+ (R04536, EC 1.1.1.100). Catalysed by 3-oxoacyl-[acyl-carrier protein] reductase: fabG, BSSP1_II0350, BSSP1_II0716, BSSP1_II0969, BSSP1_II1432.
Step 11: (3R)-3-Hydroxyoctanoyl-[acyl-carrier protein] <=> trans-Oct-2-enoyl-[acp]. (3R)-3-Hydroxyoctanoyl-[acyl-carrier protein] <=> trans-Oct-2-enoyl-[acp] + H2O (R04537, EC 4.2.1.59). Catalysed by 3-hydroxyacyl-[acyl-carrier protein] dehydratase / trans-2-decenoyl-[acyl-carrier protein] isomerase: fabA; 3-hydroxyacyl-[acyl-carrier-protein] dehydratase: fabZ.
Step 12: trans-Oct-2-enoyl-[acp] <=> Octanoyl-[acp]. Octanoyl-[acp] + NAD+ <=> trans-Oct-2-enoyl-[acp] + NADH + H+ (R04958, EC 1.3.1.9). Catalysed by enoyl-[acyl-carrier protein] reductase I: fabI-1, fabI-2. Alternatively: Octanoyl-[acp] + NADP+ <=> trans-Oct-2-enoyl-[acp] + NADPH + H+ (R04959, EC 1.3.1.10). Catalysed by enoyl-[acyl-carrier protein] reductase I: fabI-1, fabI-2.
Step 13: Octanoyl-[acp] + Malonyl-[acyl-carrier protein] => 3-Oxodecanoyl-[acp]. Octanoyl-[acp] + Malonyl-[acyl-carrier protein] <=> 3-Oxodecanoyl-[acp] + CO2 + Acyl-carrier protein (R04960, EC 2.3.1.179, 2.3.1.41). Catalysed by 3-oxoacyl-[acyl-carrier-protein] synthase I: fabB; 3-oxoacyl-[acyl-carrier-protein] synthase II: BSSP1_I0854, tcmK, BSSP1_I1244.
Step 14: 3-Oxodecanoyl-[acp] <=> (3R)-3-Hydroxydecanoyl-[acyl-carrier protein]. (3R)-3-Hydroxydecanoyl-[acyl-carrier protein] + NADP+ <=> 3-Oxodecanoyl-[acp] + NADPH (R04534, EC 1.1.1.100). Catalysed by 3-oxoacyl-[acyl-carrier protein] reductase: fabG, BSSP1_II0350, BSSP1_II0716, BSSP1_II0969, BSSP1_II1432.
Step 15: (3R)-3-Hydroxydecanoyl-[acyl-carrier protein] <=> trans-Dec-2-enoyl-[acp]. (3R)-3-Hydroxydecanoyl-[acyl-carrier protein] <=> trans-Dec-2-enoyl-[acp] + H2O (R04535, EC 4.2.1.59). Catalysed by 3-hydroxyacyl-[acyl-carrier protein] dehydratase / trans-2-decenoyl-[acyl-carrier protein] isomerase: fabA; 3-hydroxyacyl-[acyl-carrier-protein] dehydratase: fabZ.
Step 16: trans-Dec-2-enoyl-[acp] <=> Decanoyl-[acp]. Decanoyl-[acp] + NAD+ <=> trans-Dec-2-enoyl-[acp] + NADH + H+ (R04961, EC 1.3.1.9). Catalysed by enoyl-[acyl-carrier protein] reductase I: fabI-1, fabI-2. Alternatively: Decanoyl-[acp] + NADP+ <=> trans-Dec-2-enoyl-[acp] + NADPH + H+ (R04962, EC 1.3.1.10). Catalysed by enoyl-[acyl-carrier protein] reductase I: fabI-1, fabI-2.
Step 17: Decanoyl-[acp] + Malonyl-[acyl-carrier protein] => 3-Oxododecanoyl-[acp]. Decanoyl-[acp] + Malonyl-[acyl-carrier protein] <=> 3-Oxododecanoyl-[acp] + CO2 + Acyl-carrier protein (R04963, EC 2.3.1.179, 2.3.1.41). Catalysed by 3-oxoacyl-[acyl-carrier-protein] synthase I: fabB; 3-oxoacyl-[acyl-carrier-protein] synthase II: BSSP1_I0854, tcmK, BSSP1_I1244.
Step 18: 3-Oxododecanoyl-[acp] <=> (3R)-3-Hydroxydodecanoyl-[acyl-carrier protein]. (3R)-3-Hydroxydodecanoyl-[acyl-carrier protein] + NADP+ <=> 3-Oxododecanoyl-[acp] + NADPH + H+ (R04964, EC 1.1.1.100). Catalysed by 3-oxoacyl-[acyl-carrier protein] reductase: fabG, BSSP1_II0350, BSSP1_II0716, BSSP1_II0969, BSSP1_II1432.
Step 19: (3R)-3-Hydroxydodecanoyl-[acyl-carrier protein] <=> trans-Dodec-2-enoyl-[acp]. (3R)-3-Hydroxydodecanoyl-[acyl-carrier protein] <=> trans-Dodec-2-enoyl-[acp] + H2O (R04965, EC 4.2.1.59). Catalysed by 3-hydroxyacyl-[acyl-carrier protein] dehydratase / trans-2-decenoyl-[acyl-carrier protein] isomerase: fabA; 3-hydroxyacyl-[acyl-carrier-protein] dehydratase: fabZ.
Step 20: trans-Dodec-2-enoyl-[acp] <=> Dodecanoyl-[acyl-carrier protein]. Dodecanoyl-[acyl-carrier protein] + NAD+ <=> trans-Dodec-2-enoyl-[acp] + NADH + H+ (R04724, EC 1.3.1.9). Catalysed by enoyl-[acyl-carrier protein] reductase I: fabI-1, fabI-2. Alternatively: Dodecanoyl-[acyl-carrier protein] + NADP+ <=> trans-Dodec-2-enoyl-[acp] + NADPH + H+ (R04725, EC 1.3.1.10). Catalysed by enoyl-[acyl-carrier protein] reductase I: fabI-1, fabI-2.
Step 21: Dodecanoyl-[acyl-carrier protein] + Malonyl-[acyl-carrier protein] => 3-Oxotetradecanoyl-[acp]. Dodecanoyl-[acyl-carrier protein] + Malonyl-[acyl-carrier protein] <=> 3-Oxotetradecanoyl-[acp] + CO2 + Acyl-carrier protein (R04726, EC 2.3.1.179, 2.3.1.41). Catalysed by 3-oxoacyl-[acyl-carrier-protein] synthase I: fabB; 3-oxoacyl-[acyl-carrier-protein] synthase II: BSSP1_I0854, tcmK, BSSP1_I1244.
Step 22: 3-Oxotetradecanoyl-[acp] <=> (3R)-3-Hydroxytetradecanoyl-[acyl-carrier protein]. (3R)-3-Hydroxytetradecanoyl-[acyl-carrier protein] + NADP+ <=> 3-Oxotetradecanoyl-[acp] + NADPH + H+ (R04566, EC 1.1.1.100). Catalysed by 3-oxoacyl-[acyl-carrier protein] reductase: fabG, BSSP1_II0350, BSSP1_II0716, BSSP1_II0969, BSSP1_II1432.
Step 23: (3R)-3-Hydroxytetradecanoyl-[acyl-carrier protein] <=> trans-Tetradec-2-enoyl-[acp]. (3R)-3-Hydroxytetradecanoyl-[acyl-carrier protein] <=> trans-Tetradec-2-enoyl-[acp] + H2O (R04568, EC 4.2.1.59). Catalysed by 3-hydroxyacyl-[acyl-carrier protein] dehydratase / trans-2-decenoyl-[acyl-carrier protein] isomerase: fabA; 3-hydroxyacyl-[acyl-carrier-protein] dehydratase: fabZ.
Step 24: trans-Tetradec-2-enoyl-[acp] <=> Tetradecanoyl-[acp]. Tetradecanoyl-[acp] + NAD+ <=> trans-Tetradec-2-enoyl-[acp] + NADH + H+ (R04966, EC 1.3.1.9). Catalysed by enoyl-[acyl-carrier protein] reductase I: fabI-1, fabI-2. Alternatively: Tetradecanoyl-[acp] + NADP+ <=> trans-Tetradec-2-enoyl-[acp] + NADPH + H+ (R04967, EC 1.3.1.10). Catalysed by enoyl-[acyl-carrier protein] reductase I: fabI-1, fabI-2.
Step 25: Tetradecanoyl-[acp] + Malonyl-[acyl-carrier protein] => 3-Oxohexadecanoyl-[acp]. Tetradecanoyl-[acp] + Malonyl-[acyl-carrier protein] <=> 3-Oxohexadecanoyl-[acp] + CO2 + Acyl-carrier protein (R04968, EC 2.3.1.179, 2.3.1.41). Catalysed by 3-oxoacyl-[acyl-carrier-protein] synthase I: fabB; 3-oxoacyl-[acyl-carrier-protein] synthase II: BSSP1_I0854, tcmK, BSSP1_I1244.
Step 26: 3-Oxohexadecanoyl-[acp] <=> (3R)-3-Hydroxypalmitoyl-[acyl-carrier protein]. (3R)-3-Hydroxypalmitoyl-[acyl-carrier protein] + NADP+ <=> 3-Oxohexadecanoyl-[acp] + NADPH + H+ (R04543, EC 1.1.1.100). Catalysed by 3-oxoacyl-[acyl-carrier protein] reductase: fabG, BSSP1_II0350, BSSP1_II0716, BSSP1_II0969, BSSP1_II1432.
Step 27: (3R)-3-Hydroxypalmitoyl-[acyl-carrier protein] <=> trans-Hexadec-2-enoyl-[acp]. (3R)-3-Hydroxypalmitoyl-[acyl-carrier protein] <=> trans-Hexadec-2-enoyl-[acp] + H2O (R04544, EC 4.2.1.59). Catalysed by 3-hydroxyacyl-[acyl-carrier protein] dehydratase / trans-2-decenoyl-[acyl-carrier protein] isomerase: fabA; 3-hydroxyacyl-[acyl-carrier-protein] dehydratase: fabZ.
Step 28: trans-Hexadec-2-enoyl-[acp] <=> Hexadecanoyl-[acp]. Hexadecanoyl-[acp] + NAD+ <=> trans-Hexadec-2-enoyl-[acp] + NADH + H+ (R04969, EC 1.3.1.9). Catalysed by enoyl-[acyl-carrier protein] reductase I: fabI-1, fabI-2. Alternatively: Hexadecanoyl-[acp] + NADP+ <=> trans-Hexadec-2-enoyl-[acp] + NADPH + H+ (R04970, EC 1.3.1.10). Catalysed by enoyl-[acyl-carrier protein] reductase I: fabI-1, fabI-2.

Fatty acid biosynthesis, initiation (module M00082, complete in this genome):
Step 1: Acetyl-CoA <=> Malonyl-CoA. ATP + Acetyl-CoA + HCO3- <=> ADP + Orthophosphate + Malonyl-CoA (R00742, EC 6.4.1.2). Catalysed by acetyl-CoA carboxylase, biotin carboxylase subunit: accC (BSSP1_I0798); acetyl-CoA carboxylase carboxyl transferase subunit alpha: BSSP1_I1831; acetyl-CoA carboxylase carboxyl transferase subunit beta: BSSP1_I1905; acetyl-CoA carboxylase biotin carboxyl carrier protein: BSSP1_I0796.
Step 2: Malonyl-CoA => Malonyl-[acyl-carrier protein]. Malonyl-CoA + Acyl-carrier protein <=> CoA + Malonyl-[acyl-carrier protein] (R01626, EC 2.3.1.39). Catalysed by [acyl-carrier-protein] S-malonyltransferase: fabD (BSSP1_I1247).
Step 3: From the substrate of step 1: Acetyl-CoA => Acetyl-[acyl-carrier protein]. Reaction R01624. No gene is listed for this step.
Step 4: Acetyl-[acyl-carrier protein] + Malonyl-[acyl-carrier protein] => Acetoacetyl-[acp]. Reaction R04355 (fabB, BSSP1_I0854, tcmK, BSSP1_I1244), as in step 1 of module M00083.
Alternative to steps 3-4: Acetyl-CoA + Malonyl-[acyl-carrier protein] => Acetoacetyl-[acp]. Acetyl-CoA + Malonyl-[acyl-carrier protein] <=> Acetoacetyl-[acp] + CoA + CO2 (R10707, EC 2.3.1.180). Catalysed by 3-oxoacyl-[acyl-carrier-protein] synthase III: fabH (BSSP1_I0931), BSSP1_II0448.

Further reactions:
Hexadecanoic acid => Palmitoyl-CoA. ATP + Hexadecanoic acid + CoA <=> AMP + Palmitoyl-CoA + Diphosphate (R01280, EC 6.2.1.3). Catalysed by long-chain-fatty-acid---CoA ligase: BSSP1_I0306.
Acyl-[acyl-carrier protein] + Malonyl-[acyl-carrier protein] => 3-Oxoacyl-[acyl-carrier protein]. Acyl-[acyl-carrier protein] + Malonyl-[acyl-carrier protein] <=> 3-Oxoacyl-[acyl-carrier protein] + CO2 + Acyl-carrier protein (R02768, EC 2.3.1.179, 2.3.1.41). Catalysed by 3-oxoacyl-[acyl-carrier-protein] synthase I: fabB; 3-oxoacyl-[acyl-carrier-protein] synthase II: BSSP1_I0854, tcmK, BSSP1_I1244.
3-Oxoacyl-[acyl-carrier protein] <=> (3R)-3-Hydroxyacyl-[acyl-carrier protein]. (3R)-3-Hydroxyacyl-[acyl-carrier protein] + NADP+ <=> 3-Oxoacyl-[acyl-carrier protein] + NADPH + H+ (R02767, EC 1.1.1.100). Catalysed by 3-oxoacyl-[acyl-carrier protein] reductase: fabG, BSSP1_II0350, BSSP1_II0716, BSSP1_II0969, BSSP1_II1432.
(3R)-3-Hydroxyacyl-[acyl-carrier protein] <=> trans-2,3-Dehydroacyl-[acyl-carrier protein]. (3R)-3-Hydroxyacyl-[acyl-carrier protein] <=> trans-2,3-Dehydroacyl-[acyl-carrier protein] + H2O (R10208, EC 4.2.1.59). Catalysed by 3-hydroxyacyl-[acyl-carrier protein] dehydratase / trans-2-decenoyl-[acyl-carrier protein] isomerase: fabA; 3-hydroxyacyl-[acyl-carrier-protein] dehydratase: fabZ.
trans-2,3-Dehydroacyl-[acyl-carrier protein] <=> Acyl-[acyl-carrier protein]. Acyl-[acyl-carrier protein] + NAD+ <=> trans-2,3-Dehydroacyl-[acyl-carrier protein] + NADH + H+ (R01403, EC 1.3.1.9). Catalysed by enoyl-[acyl-carrier protein] reductase I: fabI-1, fabI-2.
trans-2,3-Dehydroacyl-[acyl-carrier protein] <=> Acyl-[acyl-carrier protein]. Acyl-[acyl-carrier protein] + NADP+ <=> trans-2,3-Dehydroacyl-[acyl-carrier protein] + NADPH + H+ (R01404, EC 1.3.1.10). Catalysed by enoyl-[acyl-carrier protein] reductase I: fabI-1, fabI-2.
Hexadecanoyl-[acp] + Malonyl-[acyl-carrier protein] => 3-Oxostearoyl-[acp]. Hexadecanoyl-[acp] + Malonyl-[acyl-carrier protein] <=> 3-Oxostearoyl-[acp] + Acyl-carrier protein + CO2 (R07762, EC 2.3.1.179, 2.3.1.41). Catalysed by 3-oxoacyl-[acyl-carrier-protein] synthase I: fabB; 3-oxoacyl-[acyl-carrier-protein] synthase II: BSSP1_I0854, tcmK, BSSP1_I1244.
3-Oxostearoyl-[acp] <=> (3R)-3-Hydroxyoctadecanoyl-[acyl-carrier protein]. 3-Oxostearoyl-[acp] + NADPH + H+ <=> (3R)-3-Hydroxyoctadecanoyl-[acyl-carrier protein] + NADP+ (R07763, EC 1.1.1.100). Catalysed by 3-oxoacyl-[acyl-carrier protein] reductase: fabG, BSSP1_II0350, BSSP1_II0716, BSSP1_II0969, BSSP1_II1432.
(3R)-3-Hydroxyoctadecanoyl-[acyl-carrier protein] <=> (2E)-Octadecenoyl-[acp]. (3R)-3-Hydroxyoctadecanoyl-[acyl-carrier protein] <=> (2E)-Octadecenoyl-[acp] + H2O (R07764, EC 2.3.1.-, 4.2.1.-). Catalysed by 3-hydroxyacyl-[acyl-carrier-protein] dehydratase: fabZ.
(2E)-Octadecenoyl-[acp] <=> Octadecanoyl-[acyl-carrier protein]. (2E)-Octadecenoyl-[acp] + NADH + H+ <=> Octadecanoyl-[acyl-carrier protein] + NAD+ (R07765, EC 1.3.1.9). Catalysed by enoyl-[acyl-carrier protein] reductase I: fabI-1, fabI-2.
trans-Dec-2-enoyl-[acp] <=> cis-Dec-3-enoyl-[acp] (R07639, EC 5.3.3.14). Catalysed by 3-hydroxyacyl-[acyl-carrier protein] dehydratase / trans-2-decenoyl-[acyl-carrier protein] isomerase: fabA.
Long-chain fatty acid => Long-chain acyl-CoA. ATP + Long-chain fatty acid + CoA <=> AMP + Diphosphate + Long-chain acyl-CoA (R00390, EC 6.2.1.3). Catalysed by long-chain-fatty-acid---CoA ligase: BSSP1_I0306.

Compounds on the reference map, across all species:
Acetyl-CoA; Malonyl-CoA; Palmitoyl-CoA; Acyl-[acyl-carrier protein]; Acyl-carrier protein; Hexadecanoic acid; Malonate; Long-chain fatty acid; 3-Oxoacyl-[acyl-carrier protein]; trans-2,3-Dehydroacyl-[acyl-carrier protein]; (9Z)-Octadecenoic acid; Oleoyl-[acyl-carrier protein]; Malonyl-[acyl-carrier protein]; (3R)-3-Hydroxyacyl-[acyl-carrier protein]; Octadecanoic acid; Decanoic acid; Dodecanoic acid; Long-chain acyl-CoA; Acetyl-[acyl-carrier protein]; Octadecanoyl-[acyl-carrier protein]; cis-Dec-3-enoyl-[acp]; But-2-enoyl-[acyl-carrier protein]; (3R)-3-Hydroxybutanoyl-[acyl-carrier protein]; (3R)-3-Hydroxydecanoyl-[acyl-carrier protein]; (3R)-3-Hydroxyoctanoyl-[acyl-carrier protein]; (3R)-3-Hydroxypalmitoyl-[acyl-carrier protein]; (3R)-3-Hydroxytetradecanoyl-[acyl-carrier protein]; Dodecanoyl-[acyl-carrier protein]; Acetoacetyl-[acp]; Butyryl-[acp]; 3-Oxohexanoyl-[acp]; (3R)-3-Hydroxyhexanoyl-[acyl-carrier protein]; trans-Hex-2-enoyl-[acp]; Hexanoyl-[acp]; 3-Oxooctanoyl-[acp]; trans-Oct-2-enoyl-[acp]; Octanoyl-[acp]; 3-Oxodecanoyl-[acp]; trans-Dec-2-enoyl-[acp]; Decanoyl-[acp]; 3-Oxododecanoyl-[acp]; (3R)-3-Hydroxydodecanoyl-[acyl-carrier protein]; trans-Dodec-2-enoyl-[acp]; 3-Oxotetradecanoyl-[acp]; trans-Tetradec-2-enoyl-[acp]; Tetradecanoyl-[acp]; 3-Oxohexadecanoyl-[acp]; trans-Hexadec-2-enoyl-[acp]; Hexadecanoyl-[acp]; Octanoic acid; Tetradecanoic acid; (9Z)-Hexadecenoic acid; 3-Oxostearoyl-[acp]; (3R)-3-Hydroxyoctadecanoyl-[acyl-carrier protein]; (2E)-Octadecenoyl-[acp]; Hexadecenoyl-[acyl-carrier protein]; Long-chain acyl-[acyl-carrier protein]; n-7 Unsaturated acyl-[acyl-carrier protein]

Modules complete in this genome:
beta-Oxidation, acyl-CoA synthesis (M00086)
Fatty acid biosynthesis, initiation (M00082)
Fatty acid biosynthesis, elongation (M00083)

Related pathways:
Citrate cycle (TCA cycle); Fatty acid degradation; Mycolic acid biosynthesis; beta-Alanine metabolism; Glycerolipid metabolism; Glycerophospholipid metabolism; Pyruvate metabolism; Lipoic acid metabolism
